Cardiolipin Biosynthesis CL(14:0/22:5(7Z,10Z,13Z,16Z,19Z)/22:5(7Z,10Z,13Z,16Z,19Z)/22:6(4Z,7Z,10Z,13Z,16Z,19Z)) (SMP0299344)

Organism: Mus musculus
Category: Metabolite Pathway / Metabolic

Summary:
Cardiolipin (CL) is an important component of the inner mitochondrial membrane where it constitutes about 20% of the total lipid composition. It is essential for the optimal function of numerous enzymes that are involved in mitochondrial energy metabolism (Wikipedia). Cardiolipin biosynthesis occurs mainly in the mitochondria, but there also exists an alternative synthesis route for CDP-diacylglycerol that takes place in the endoplasmic reticulum. This second route may supplement this pathway. All membrane-localized enzymes are coloured dark green in the image. First, dihydroxyacetone phosphate (or glycerone phosphate) from glycolysis is used by the cytosolic enzyme glycerol-3-phosphate dehydrogenase [NAD(+)] to synthesize sn-glycerol 3-phosphate. Second, the mitochondrial outer membrane enzyme glycerol-3-phosphate acyltransferase esterifies an acyl-group to the sn-1 position of sn-glycerol 3-phosphate to form 1-acyl-sn-glycerol 3-phosphate (lysophosphatidic acid or LPA). Third, the enzyme 1-acyl-sn-glycerol-3-phosphate acyltransferase converts LPA into phosphatidic acid (PA or 1,2-diacyl-sn-glycerol 3-phosphate) by esterifying an acyl-group to the sn-2 position of the glycerol backbone. PA is then transferred to the inner mitochondrial membrane to continue cardiolipin synthesis. Fourth, magnesium-dependent phosphatidate cytidylyltransferase catalyzes the conversion of PA into CDP-diacylglycerol. Fifth, CDP-diacylglycerol--glycerol-3-phosphate 3-phosphatidyltransferase synthesizes phosphatidylglycerophosphate (PGP). Sixth, phosphatidylglycerophosphatase and protein-tyrosine phosphatase dephosphorylates PGP to form phosphatidylglycerol (PG). Last, cardiolipin synthase catalyzes the synthesis of cardiolipin by transferring a phosphatidyl group from a second CDP-diacylglycerol to PG. It requires a divalent metal cation cofactor.

References:
PMID 3027100, PMID 3755721, PMID 3015943, PMID 1721057, PMID 16682971, PMID 16141072